One subsystem of Path2Models BMID000000140431, a genome-scale metabolic model of Hydrogenobaculum sp. SN: 5 reactions and 7 genes.
The model assigns no subsystems; reactions are grouped by the KEGG pathway of their KEGG reaction, so a group may be only a fragment of its pathway. Arrows are two-way because the pipeline did not curate directions.

- H2O + citraconate(2-) ⇌ D-erythro-3-methylmalate(2-) in the intracellular. R03898 (EC 4.2.1.35), encoded by HydSN_0443 or HydSN_0518. KEGG R03898.
- NADH(2-) + CO(2) + 2-oxobutanoate ⇌ D-erythro-3-methylmalate(2-) + NAD(+) in the intracellular. (2R,3S)-3-methylmalate:NAD+ oxidoreductase (EC 1.1.1.85, 1.1.1.n5), encoded by HydSN_1280. KEGG R00994.
- H2O + citraconate(2-) ⇌ D-citramalate(2-) in the intracellular. (R)-2-Methylmalate hydro-lyase (EC 4.2.1.35), encoded by HydSN_0443 or HydSN_0518. KEGG R03896.
- H(+) + 2 pyruvate ⇌ CO(2) + 2-acetyllactate in the intracellular. pyruvate:pyruvate acetaldehydetransferase (decarboxylating) (EC 2.2.1.6, 4.1.3.18), encoded by HydSN_1230 or HydSN_1231. KEGG R00006, R00226.
- CoA + itaconate(2-) + ATP ⇌ itaconyl-CoA(5-) + ADP + phosphate in the intracellular. Itaconate:CoA ligase (ADP-forming) (EC 6.2.1.5), encoded by HydSN_0942 or HydSN_0943. KEGG R02404.

Subsystem: C5-Branched dibasic acid metabolism